# Methane metabolism - Escherichia coli O55:H7 CB9615 (EPEC)
KEGG pathway eok00680
Organism: Escherichia coli O55:H7 CB9615 (EPEC) (Prokaryotes > Bacteria > Enterobacteria > Escherichia)
Derived from the reference map by orthology, which does not show that the pathway is active here.
Class: Metabolism > Energy metabolism

Methane is metabolized principally by methanotrophs and methanogens in the global carbon cycle. Methanotrophs consume methane as the only source of carbon, while methanogens produce methane as a metabolic byproduct. Methylotrophs, which are microorganisms that can obtain energy for growth by oxidizing one-carbon compounds, such as methanol and methane, are situated between methanotrophs and methanogens. Methanogens can obtain energy for growth by converting a limited number of substrates to methane under anaerobic conditions. Three types of methanogenic pathways are known: CO2 to methane, methanol to methane, and acetate to methane. Methanogens use 2-mercaptoethanesulfonate (CoM; coenzyme M) as the terminal methyl carrier in methanogenesis and have four enzymes for CoM biosynthesis. Coenzyme B-Coenzyme M heterodisulfide reductase (Hdr), requiring for the final reaction steps of methanogenic pathway, is divided into two types: cytoplasmic HdrABC in most methanogens and membrane-bound HdrED in Methanosarcina species. In methanotrophs and methyltrophs methane is oxidized to form formaldehyde, which is at the diverging point for further oxidation to CO2 for energy source and assimilation for biosynthesis. There are three pathways that convert formaldehyde to C2 or C3 compounds: serine pathway, ribulose monophosphate pathway, and xylulose monophosphate pathway. The first two pathways are found in prokaryotes and the third is found in yeast. As a special case of methylotrophs, various amines can be used as carbon sources in trimethylamine metabolism.

## Serine biosynthesis, glycerate-3P => serine (module M00020, complete in this genome)
Step 1: 3-Phospho-D-glycerate => 3-Phosphonooxypyruvate. 3-Phospho-D-glycerate + NAD+ <=> 3-Phosphonooxypyruvate + NADH + H+ (R01513, EC 1.1.1.95). Catalysed by D-3-phosphoglycerate dehydrogenase / 2-oxoglutarate reductase: serA (G2583_3568).
Step 2: 3-Phosphonooxypyruvate => O-Phospho-L-serine. O-Phospho-L-serine + 2-Oxoglutarate <=> 3-Phosphonooxypyruvate + L-Glutamate (R04173, EC 2.6.1.52). Catalysed by phosphoserine aminotransferase: serC (G2583_1142).
Step 3: O-Phospho-L-serine => L-Serine. O-Phospho-L-serine + H2O <=> L-Serine + Orthophosphate (R00582, EC 3.1.3.3). Catalysed by phosphoserine phosphatase: serB (G2583_5247).

## Formaldehyde assimilation, xylulose monophosphate pathway (module M00344, partly present)
Step 1: Formaldehyde => Glycerone. Reaction R01440. No gene is listed for this step.
Step 2: Glycerone => Glycerone phosphate. Reaction R01011. No gene is listed for this step.
Step 3: Glycerone phosphate <=> D-Fructose 1,6-bisphosphate. D-Fructose 1,6-bisphosphate <=> Glycerone phosphate + D-Glyceraldehyde 3-phosphate (R01068, EC 4.1.2.13). Catalysed by fructose-bisphosphate aldolase, class II: fbaA (G2583_3579), G2583_4912; fructose-bisphosphate aldolase, class I: fbaB (G2583_2629).
Step 4: D-Fructose 1,6-bisphosphate => D-Fructose 6-phosphate. D-Fructose 1,6-bisphosphate + H2O <=> D-Fructose 6-phosphate + Orthophosphate (R00762, EC 3.1.3.11). Catalysed by fructose-1,6-bisphosphatase II: yggF (G2583_3589), glpX (G2583_4730); fructose-1,6-bisphosphatase I: fbp (G2583_5061).

## Further reactions
- Glycine => L-Serine. 5,10-Methylenetetrahydrofolate + Glycine + H2O <=> Tetrahydrofolate + L-Serine (R00945, EC 2.1.2.1). Catalysed by glycine hydroxymethyltransferase: glyA (G2583_3081).
- 2-Phospho-D-glycerate <=> Phosphoenolpyruvate. 2-Phospho-D-glycerate <=> Phosphoenolpyruvate + H2O (R00658, EC 4.2.1.11). Catalysed by enolase 1/2/3: eno (G2583_3431).
- Phosphoenolpyruvate => Oxaloacetate. Orthophosphate + Oxaloacetate <=> H2O + Phosphoenolpyruvate + CO2 (R00345, EC 4.1.1.31). Catalysed by phosphoenolpyruvate carboxylase: ppc (G2583_4768).
- Oxaloacetate => (S)-Malate. (S)-Malate + NAD+ <=> Oxaloacetate + NADH + H+ (R00342, EC 1.1.1.37). Catalysed by malate dehydrogenase: mdh (G2583_3956).
- Acetate <=> Acetyl phosphate. ATP + Acetate <=> ADP + Acetyl phosphate (R00315, EC 2.7.2.1). Catalysed by acetate kinase: ackA (G2583_2833).
- Acetyl phosphate <=> Acetyl-CoA. Acetyl-CoA + Orthophosphate <=> CoA + Acetyl phosphate (R00230, EC 2.3.1.8). Catalysed by phosphate acetyltransferase: pta (G2583_2834).
- Acetate <=> Acetyl-CoA. ATP + Acetate + CoA <=> AMP + Diphosphate + Acetyl-CoA (R00235, EC 6.2.1.1). Catalysed by acetyl-CoA synthetase: acs (G2583_4894).
- (2R)-3-Sulfolactate => 3-Sulfopyruvate. (2R)-3-Sulfolactate + NAD+ <=> 3-Sulfopyruvate + NADH + H+ (R07136, EC 1.1.1.37). Catalysed by malate dehydrogenase: mdh.
- D-Fructose 6-phosphate => D-Fructose 1,6-bisphosphate. ATP + D-Fructose 6-phosphate <=> ADP + D-Fructose 1,6-bisphosphate (R00756, EC 2.7.1.11). Catalysed by 6-phosphofructokinase 1: pfkA (G2583_4720); 6-phosphofructokinase 2: pfkB (G2583_2169).
- L-Serine => 5,10-Methylenetetrahydromethanopterin. L-Serine + 5,6,7,8-Tetrahydromethanopterin <=> 5,10-Methylenetetrahydromethanopterin + Glycine + H2O (R09099, EC 2.1.2.1). Catalysed by glycine hydroxymethyltransferase: glyA.
- 2-Phospho-D-glycerate <=> 3-Phospho-D-glycerate (R01518, EC 5.4.2.11, 5.4.2.12). Catalysed by 2,3-bisphosphoglycerate-dependent phosphoglycerate mutase: gpmA (G2583_0921); 2,3-bisphosphoglycerate-independent phosphoglycerate mutase: gpmM (G2583_4351); 2,3-bisphosphoglycerate-dependent phosphoglycerate mutase: ytjC (G2583_5254).
- Formate => CO2. Formate + NAD+ <=> H+ + CO2 + NADH (R00519, EC 1.17.1.9). Catalysed by formate dehydrogenase iron-sulfur subunit: fdoH (G2583_4697); formate dehydrogenase subunit gamma: fdoI (G2583_4696).
- Pyruvate => Phosphoenolpyruvate. ATP + Pyruvate + H2O <=> AMP + Phosphoenolpyruvate + Orthophosphate (R00199, EC 2.7.9.2). Catalysed by pyruvate, water dikinase: pps (G2583_2099).
- S-(Hydroxymethyl)glutathione => S-Formylglutathione. S-(Hydroxymethyl)glutathione + NAD+ <=> S-Formylglutathione + NADH + H+ (R06983, EC 1.1.1.284). Catalysed by S-(hydroxymethyl)glutathione dehydrogenase / alcohol dehydrogenase: frmA (G2583_0469).
- S-Formylglutathione => Formate. S-Formylglutathione + H2O <=> Formate + Glutathione (R00527, EC 3.1.2.12). Catalysed by S-formylglutathione hydrolase: frmB (G2583_0468), yeiG (G2583_2697).
- Trimethylamine N-oxide => Trimethylamine. Trimethylamine + 2 Ferricytochrome c + H2O <=> Trimethylamine N-oxide + 2 Ferrocytochrome c + 2 H+ (R02560, EC 1.7.2.3). Catalysed by trimethylamine-N-oxide reductase (cytochrome c): torA (G2583_1231); trimethylamine-N-oxide reductase (cytochrome c): torZ (G2583_2324).

## Other genes on the map
- torC (G2583_1230): Cytochrome c-type protein TorC [K03532]
- torD (G2583_1232): Chaperone protein torD [K03533]
- torY (G2583_2325): Cytochrome c-type protein torY [K07821]

## Compounds on the reference map, across all species
CO2; Pyruvate; Acetyl-CoA; Acetate; Oxaloacetate; Glycine; Glyoxylate; Formate; L-Serine; Formaldehyde; Phosphoenolpyruvate; L-Tyrosine; D-Fructose 6-phosphate; Tetrahydrofolate; Glycerone phosphate; D-Glyceraldehyde 3-phosphate; Methanol; 5,10-Methylenetetrahydrofolate; (S)-Malate; Hydroxypyruvate; Glycerone; 3-Phospho-D-glycerate; D-Ribulose 5-phosphate; Methylamine; Acetyl phosphate; D-Xylulose 5-phosphate; CO; D-Glycerate; 2-Oxoadipate; D-Fructose 1,6-bisphosphate; Tyramine; Dimethylamine; Trimethylamine; Sulfoacetaldehyde; 2-Phospho-D-glycerate; Methanofuran; Coenzyme F420; Formylmethanofuran; O-Phospho-L-serine; S-Formylglutathione; N-Methyl-L-glutamate; Reduced coenzyme F420; Trimethylamine N-oxide; 5,6,7,8-Tetrahydromethanopterin; 5-Formyl-5,6,7,8-tetrahydromethanopterin; Methane; 3-Phosphonooxypyruvate; Coenzyme M; 2-(Methylthio)ethanesulfonate; 5,10-Methenyltetrahydromethanopterin; L-Malyl-CoA; 5,10-Methylenetetrahydromethanopterin; 5-Methyl-5,6,7,8-tetrahydromethanopterin; Coenzyme B; 5-Amino-6-(1-D-ribitylamino)uracil; Coenzyme M 7-mercaptoheptanoylthreonine-phosphate heterodisulfide; 3-Sulfopyruvate; D-arabino-Hex-3-ulose 6-phosphate; (2R)-O-Phospho-3-sulfolactate; (2R)-3-Sulfolactate; S-(Hydroxymethyl)glutathione; (R)-(Homo)2-citrate; 2-Oxopimelate; 2-Oxosuberate; 7-Oxoheptanoic acid; 7-Mercaptoheptanoic acid; 7-Mercaptoheptanoylthreonine; (-)-threo-Iso(homo)2-citrate; (R)-(Homo)3-citrate; (-)-threo-Iso(homo)3-citrate; 5-Methyl-H4SPT; Tetrahydrosarcinapterin; Coenzyme F420-3; Coenzyme F420-1; Coenzyme F420-0; 7,8-Didemethyl-8-hydroxy-5-deazariboflavin; (2S)-Lactyl-2-diphospho-5'-guanosine; (2S)-2-Phospholactate; cis-(Homo)2-aconitate; cis-(Homo)3-aconitate; gamma-Glutamyltyramine; (5-Formylfuran-3-yl)methyl phosphate; [5-(Aminomethyl)furan-3-yl]methyl phosphate; [5-(Aminomethyl)furan-3-yl]methyl diphosphate; (4-{4-[2-(gamma-L-Glutamylamino)ethyl]phenoxymethyl}furan-2-yl)methanamine; 5-Amino-5-(4-hydroxybenzyl)-6-(D-ribitylimino)-5,6-dihydrouracil; Dehydro coenzyme F420-0; Enolpyruvoyl-2-diphospho-5'-guanosine

## Modules complete in this genome
- Serine biosynthesis, glycerate-3P => serine (M00020)

## Related pathways
- Glycolysis / Gluconeogenesis; Pentose phosphate pathway; Glycine, serine and threonine metabolism; Lysine biosynthesis; Glyoxylate and dicarboxylate metabolism; Other carbon fixation pathways; Riboflavin metabolism; Folate biosynthesis; Nitrogen metabolism; Sulfur metabolism
